One subsystem of Desulfovibrio_desulfuricans_G20_SEED_model (yw595/SEED), a genome-scale metabolic model of Desulfovibrio desulfuricans: 9 reactions and 8 genes.

- L-Glutamine + Chorismate -> Pyruvate + L-Glutamate + H+ + Anthranilate in the cytosol. Chorismate pyruvate-lyase (amino-accepting) (EC 4.1.3.27), encoded by peg.3691 and peg.3692.
- Anthranilate + PRPP -> PPi + N-5-phosphoribosyl-anthranilate in the cytosol. N-(5-Phospho-D-ribosyl)anthranilate:pyrophosphate (EC 2.4.2.18), encoded by peg.3690.
- N-5-phosphoribosyl-anthranilate <-> 1-(2-carboxyphenylamino)-1-deoxyribulose 5-phosphate in the cytosol. N-(5-Phospho-beta-D-ribosyl)anthranilate ketol-isomerase (EC 5.3.1.24), encoded by peg.3627.
- H+ + 1-(2-carboxyphenylamino)-1-deoxyribulose 5-phosphate -> H2O + CO2 + Indoleglycerol phosphate in the cytosol. 1-(2-Carboxyphenylamino)-1-deoxy-D-ribulose-5-phosphate (EC 4.1.1.48), encoded by peg.3689.
- L-Serine + Indoleglycerol phosphate <-> H2O + L-Tryptophan + Glyceraldehyde3-phosphate in the cytosol. L-Serine hydro-lyase (adding indoleglycerol-phosphate) (EC 4.2.1.20), encoded by peg.3625 and peg.3626.
- L-Serine + indol <-> H2O + L-Tryptophan in the cytosol. L-Serine hydro-lyase (adding indoleglycerol-phosphate) (EC 4.2.1.122, 4.2.1.20), encoded by peg.3625 and peg.3626.
- Indoleglycerol phosphate <-> Glyceraldehyde3-phosphate + indol in the cytosol. (1S,2R)-1-C-(indol-3-yl)glycerol 3-phosphate (EC 4.2.1.20), encoded by peg.3625 and peg.3626.
- phosphoribosylformiminoaicar-phosphate <-> phosphoribulosylformimino-AICAR-phosphate in the cytosol. N-(5'-Phospho-D-ribosylformimino)-5-amino-1- (EC 5.3.1.16), encoded by peg.672.
- NH3 + Chorismate -> H2O + Pyruvate + H+ + Anthranilate in the cytosol. Chorismate pyruvate-lyase (amino-accepting) (EC 4.1.3.27), encoded by peg.3691 and peg.3692.

Genes: peg.3689, peg.3625, peg.3626, peg.3691, peg.3692, peg.672, peg.3690, peg.3627

Subsystem: Tryptophan synthesis